# Ribosome - Brucella melitensis M5-90
KEGG pathway bmg03010
Organism: Brucella melitensis M5-90 (Prokaryotes > Bacteria > Alphaproteobacteria > Brucella)
Projected from a reference pathway through KEGG orthologs, so not all of it need apply to this organism.
Class: Genetic Information Processing > Translation

Genes
* BM590_Ar31: 16S ribosomal RNA [K01977]
* BM590_Ar42: 16S ribosomal RNA [K01977]
* BM590_Br03: 16S ribosomal RNA [K01977]
* BM590_Ar38: 23S ribosomal RNA [K01980]
* BM590_Ar44: 23S ribosomal RNA [K01980]
* BM590_Br02: 23S ribosomal RNA [K01980]
* BM590_Ar45: 5S ribosomal RNA [K01985]
* BM590_Ar46: 5S ribosomal RNA [K01985]
* BM590_Br01: 5S ribosomal RNA [K01985]
* BM590_A0028: ribosomal protein S1 [K02945]
* BM590_A1161: ribosomal protein S2 [K02967]
* BM590_A1228: ribosomal protein S3 [K02982]
* BM590_A0838: ribosomal protein S4 [K02986]
* BM590_A1217: ribosomal protein S5 [K02988]
* BM590_A0474: ribosomal protein S6 [K02990]
* BM590_A1238: ribosomal protein S7 [K02992]
* BM590_A1220: conserved hypothetical protein [K02994]
* BM590_A0800: conserved hypothetical protein [K02996]
* BM590_A1235: ribosomal protein S10 [K02946]
* BM590_A1210: 30S ribosomal protein S11 [K02948]
* BM590_A1212: 30S ribosomal protein S13 [K02952]
* BM590_A1221: 30S ribosomal protein S14 [K02954]
* BM590_A2155: ribosomal protein S15 [K02956]
* BM590_A1815: ribosomal protein S16 [K02959]
* BM590_A1225: conserved hypothetical protein [K02961]
* BM590_A0473: ribosomal protein S18 [K02963]
* BM590_A1230: 30S ribosomal protein S19 [K02965]
* BM590_A2173: ribosomal protein S20 [K02968]
* BM590_B0938: 30S ribosomal protein S21 [K02970]
* BM590_A1247: ribosomal protein L1 [K02863]
* BM590_A1231: ribosomal protein L2 [K02886]
* BM590_A1234: 50S ribosomal protein L3 [K02906]
* BM590_A1233: 50S ribosomal protein L4 [K02926]
* BM590_A1222: 50S ribosomal protein L5 [K02931]
* BM590_A1219: 50S ribosomal protein L6 [K02933]
* BM590_A0471: ribosomal protein L9 [K02939]
* BM590_A1246: 50S ribosomal protein L10 [K02864]
* BM590_A1248: ribosomal protein L11 [K02867]
* BM590_A1245: ribosomal protein L7/L12 [K02935]
* BM590_A0801: ribosomal protein L13 [K02871]
* BM590_A1224: ribosomal protein L14 [K02874]
* BM590_A1215: ribosomal protein L15 [K02876]
* BM590_A1227: ribosomal protein L16 [K02878]
* BM590_A1208: ribosomal protein L17 [K02879]
* BM590_A1218: ribosomal protein L18 [K02881]
* BM590_A1892: ribosomal protein L19 [K02884]
* BM590_A2108: ribosomal protein L20 [K02887]
* BM590_A1841: ribosomal protein L21 [K02888]
* BM590_A1229: ribosomal protein L22 [K02890]
* BM590_A1232: 50S ribosomal protein L23 [K02892]
* BM590_A1223: ribosomal protein L24 [K02895]
* BM590_A1530: ribosomal protein L25, Ctc-form [K02897]
* BM590_A1840: ribosomal protein L27 [K02899]
* BM590_A2000: ribosomal protein L28 [K02902]
* BM590_A1226: ribosomal protein L29 [K02904]
* BM590_A1216: ribosomal protein L30 [K02907]
* BM590_A1706: ribosomal protein L31 [K02909]
* BM590_A1768: ribosomal protein L32 [K02911]
* rpmG (BM590_B0581): 50S ribosomal protein L33 [K02913]
* rpmH (BM590_B0997): 50S ribosomal protein L34 [K02914]
* BM590_A2107: ribosomal protein L35 [K02916]
* BM590_A1740: 50S ribosomal protein L36 [K02919]
